A KEGG organism pathway
Organism: Bacillus sp. 1NLA3E (Prokaryotes > Bacteria > Bacilli > Bacillus)
The steps and any description are KEGG's general ones. This genome's genes are matched to them by orthology.

Genes:
- B1NLA3E_11995: heat shock protein 90 [K04079]
- B1NLA3E_t22307: tRNA-Met [K14230]
- B1NLA3E_t22365: tRNA-Met [K14230]
- B1NLA3E_t22377: tRNA-Met [K14230]
- B1NLA3E_t22431: tRNA-Met [K14230]
- B1NLA3E_t22435: tRNA-Met [K14230]
- B1NLA3E_t22437: tRNA-Met [K14230]
- B1NLA3E_t22465: tRNA-Met [K14230]
- dnaK (B1NLA3E_16180): molecular chaperone DnaK [K04043]
- groEL (B1NLA3E_01035): chaperonin GroEL [K04077; EC 5.6.1.7]

Name of this pathway: Integrated stress response (ISR) signaling pathway - Bacillus sp. 1NLA3E
KEGG pathway baci04156
Class: Cellular Processes > Cell growth and death
